Cardiolipin Biosynthesis CL(20:5(5Z,8Z,11Z,14Z,17Z)/18:0/20:4(5Z,8Z,11Z,14Z)/22:5(4Z,7Z,10Z,13Z,16Z)) (SMP0319164)

Organism: Mus musculus
Category: Metabolite Pathway / Metabolic

Description:
Cardiolipin (CL) is an important component of the inner mitochondrial membrane where it constitutes about 20% of the total lipid composition. It is essential for the optimal function of numerous enzymes that are involved in mitochondrial energy metabolism (Wikipedia). Cardiolipin biosynthesis occurs mainly in the mitochondria, but there also exists an alternative synthesis route for CDP-diacylglycerol that takes place in the endoplasmic reticulum. This second route may supplement this pathway. All membrane-localized enzymes are coloured dark green in the image. First, dihydroxyacetone phosphate (or glycerone phosphate) from glycolysis is used by the cytosolic enzyme glycerol-3-phosphate dehydrogenase [NAD(+)] to synthesize sn-glycerol 3-phosphate. Second, the mitochondrial outer membrane enzyme glycerol-3-phosphate acyltransferase esterifies an acyl-group to the sn-1 position of sn-glycerol 3-phosphate to form 1-acyl-sn-glycerol 3-phosphate (lysophosphatidic acid or LPA). Third, the enzyme 1-acyl-sn-glycerol-3-phosphate acyltransferase converts LPA into phosphatidic acid (PA or 1,2-diacyl-sn-glycerol 3-phosphate) by esterifying an acyl-group to the sn-2 position of the glycerol backbone. PA is then transferred to the inner mitochondrial membrane to continue cardiolipin synthesis. Fourth, magnesium-dependent phosphatidate cytidylyltransferase catalyzes the conversion of PA into CDP-diacylglycerol. Fifth, CDP-diacylglycerol--glycerol-3-phosphate 3-phosphatidyltransferase synthesizes phosphatidylglycerophosphate (PGP). Sixth, phosphatidylglycerophosphatase and protein-tyrosine phosphatase dephosphorylates PGP to form phosphatidylglycerol (PG). Last, cardiolipin synthase catalyzes the synthesis of cardiolipin by transferring a phosphatidyl group from a second CDP-diacylglycerol to PG. It requires a divalent metal cation cofactor.

Proteins:
Glycerol-3-phosphate dehydrogenase [NAD(+)], cytoplasmic (Gpd1, P13707); Glycerol-3-phosphate dehydrogenase [NAD(+)], cytoplasmic (Gpd1, Q5DTS5); 1-Acyl-sn-glycerol-3-phosphate acyltransferase epsilon (Agpat5, Q9D1E8); 1-acyl-sn-glycerol-3-phosphate acyltransferase epsilon (Agpat5, Q8CGN6); Phosphatidate cytidylyltransferase 2 (Cds2, Q99L43); Phosphatidate cytidylyltransferase 2 (Cds2, Q6NSU1); CDP-diacylglycerol--glycerol-3-phosphate 3-phosphatidyltransferase, mitochondrial (Pgs1, Q8BHF7); CDP-diacylglycerol--glycerol-3-phosphate 3-phosphatidyltransferase, mitochondrial (Pgs1, Q8R4R7); Phosphatidylglycerophosphatase and protein-tyrosine phosphatase 1 (Ptpmt1, Q66GT5); Phosphatidylglycerophosphatase and protein-tyrosine phosphatase 1 (Ptpmt1, Q9D622); Glycerol-3-phosphate acyltransferase; Cardiolipin synthase

Genes in the diagram:
Gpam, Crls1

Metabolites:
CDP-DG(20:4(5Z,8Z,11Z,14Z)/22:5(4Z,7Z,10Z,13Z,16Z)); Coenzyme A; Cytidine monophosphate; Cytidine triphosphate; Dihydroxyacetone phosphate; Eicosapentaenoyl-CoA; Glycerol 3-phosphate; Hydrogen Ion; LysoPA(20:5(5Z,8Z,11Z,14Z,17Z)/0:0); NAD; NADH; PA(20:5(5Z,8Z,11Z,14Z,17Z)/18:0); PG(16:0/16:0); Phosphate; Pyrophosphate; Stearoyl-CoA; Water

Reactions among these elements:
1. Dihydroxyacetone phosphate + NADH => Glycerol 3-phosphate + NAD; enzyme: Glycerol-3-phosphate dehydrogenase [NAD(+)], cytoplasmic (Gpd1)
2. Eicosapentaenoyl-CoA + Glycerol 3-phosphate => Coenzyme A + LysoPA(20:5(5Z,8Z,11Z,14Z,17Z)/0:0); enzyme: Glycerol-3-phosphate acyltransferase (Gpam)

References:
PMID 3027100, PMID 3755721, PMID 3015943, PMID 1721057, PMID 16682971, PMID 16141072